SRR9205718.asm1 (Gibbons-Lab/2021_microbiome_course_data): Transport, solvent extrusion
Organism: an organism or community that the file does not name
16 reactions and 6 genes.
The model file names no subsystems; reactions are grouped by the subsystem or pathway that their identifiers have in BiGG, VMH, KEGG or MetaCyc, so a group may be only a fragment of its pathway.

- Ampicillin [cytosol] + H+ [periplasm] => Ampicillin [extracellular space] + H+ [cytosol]. Ampicilin  transport out via proton antiport TtgABC system  cytoplasmexternal, encoded by k141_40_8 or (k141_131_13 and k141_152_29 and k141_23_26).
- Ampicillin [periplasm] + H+ [periplasm] => Ampicillin [extracellular space] + H+ [cytosol]. Ampicilin  transport out via proton antiport TtgABC system  periplasmexternal, encoded by k141_40_8 or (k141_131_13 and k141_152_29 and k141_23_26).
- Chloramphenicol [cytosol] + H+ [periplasm] => Chloramphenicol [extracellular space] + H+ [cytosol]. Chloramphenicol extrusion, encoded by k141_40_8 or (k141_131_13 and k141_152_29 and k141_23_26).
- ATP [cytosol] + Chloramphenicol [cytosol] + H2O [cytosol] => ADP [cytosol] + Chloramphenicol [extracellular space] + H+ [cytosol] + Phosphate [cytosol]. Chloramphenicol extrusion via ABC system, encoded by k141_122_158.
- Formaldehyde [cytosol] + H+ [periplasm] => Formaldehyde [extracellular space] + H+ [cytosol]. Formaldehyde extrusion pump, encoded by k141_131_13 and k141_152_29 and k141_23_26.
- Formaldehyde [cytosol] + H+ [periplasm] => Formaldehyde [periplasm] + H+ [cytosol]. Formaldehyde extrusion  pp, encoded by k141_157_168.
- H+ [periplasm] + Indole [cytosol] => H+ [cytosol] + Indole [extracellular space]. Indole transport out via proton antiport  cytosolexternal, encoded by k141_40_8 or (k141_131_13 and k141_152_29 and k141_23_26).
- H+ [periplasm] + Indole [periplasm] => H+ [cytosol] + Indole [extracellular space]. Indole transport out via proton antiport  periplasmexternal, encoded by k141_40_8 or (k141_131_13 and k141_152_29 and k141_23_26).
- H+ [periplasm] + M-Xylene [cytosol] => H+ [cytosol] + M-Xylene [extracellular space]. M xylene  transport out via proton antiport  cytosolexternal, encoded by k141_40_8 or (k141_131_13 and k141_152_29 and k141_23_26).
- H+ [periplasm] + M-Xylene [periplasm] => H+ [cytosol] + M-Xylene [extracellular space]. M xylene transport out via proton antiport  periplasmexternal, encoded by k141_40_8 or (k141_131_13 and k141_152_29 and k141_23_26).
- ATP [cytosol] + H2O [cytosol] + Phenylethyl alcohol [cytosol] => ADP [cytosol] + H+ [cytosol] + Phenylethyl alcohol [extracellular space] + Phosphate [cytosol]. Phenylethanol extrusiont via ABC system, encoded by k141_122_158.
- H+ [periplasm] + P-methyltoluene [cytosol] => H+ [cytosol] + P-methyltoluene [extracellular space]. P xylene  transport out via proton antiport  cytosolexternal, encoded by k141_40_8 or (k141_131_13 and k141_152_29 and k141_23_26).
- H+ [periplasm] + P-methyltoluene [periplasm] => H+ [cytosol] + P-methyltoluene [extracellular space]. P xylene transport out via proton antiport  periplasmexternal, encoded by k141_40_8 or (k141_131_13 and k141_152_29 and k141_23_26).
- H+ [periplasm] + Toluene [cytosol] => H+ [cytosol] + Toluene [extracellular space]. Toluene  transport out via proton antiport  cytosolexternal, encoded by k141_40_8 or (k141_131_13 and k141_152_29 and k141_23_26).
- H+ [periplasm] + Toluene [periplasm] => H+ [cytosol] + Toluene [extracellular space]. Toluene transport out via proton antiport  periplasmexternal, encoded by k141_40_8 or (k141_131_13 and k141_152_29 and k141_23_26).
- H+ [periplasm] + Tetracycline [cytosol] => H+ [cytosol] + Tetracycline [extracellular space]. Tetracycline transport via TtgABC  system, encoded by k141_40_8 or (k141_131_13 and k141_152_29 and k141_23_26).